Valine, leucine and isoleucine degradation in Prevotella melaninogenica ATCC 25845
Subsystem of 553174.6 (emmamglass/Bacterial_Pathogens_GENRE_Database), a genome-scale metabolic model of Prevotella melaninogenica ATCC 25845. It holds 13 reactions and 6 genes.
The model file names no subsystems; reactions are grouped by the subsystem or pathway that their identifiers have in BiGG, VMH, KEGG or MetaCyc, so a group may be only a fragment of its pathway.
Identifiers like azq:G3580_17005 are KEGG genes, often of other species, which seem to stand in for this genome's matching genes.

- Propionyl-CoA + ATP + H2CO3 → D-methylmalonyl-CoA + ADP + Phosphate + H+ in the cytosol. Propionyl-Coa Carboxylase (EC 6.4.1.3), encoded by azq:G3580_17005 or brl:BZG35_08175.
- 2-Methylbutyryl-CoA + A ⇌ Tiglyl-CoA + AH2 in the cytosol. 2-Methylbutanoyl-Coa:(Acceptor) Oxidoreductase (EC 1.3.8.1, 1.3.99.12, 1.3.99.3), encoded by ctc:CTC_01387 or lkm:EFP84_03675.
- Isobutyryl-CoA + A ⇌ Methacrylyl-CoA + AH2 in the cytosol. 2-methylpropanoyl-CoA:(acceptor) 2,3-oxidoreductase (EC 1.3.8.1, 1.3.99.-, 1.3.99.12), encoded by ctc:CTC_01387 or lkm:EFP84_03675.
- Isovaleryl-CoA + FAD ⇌ Dimethylacryloyl-CoA + FADH2 in the cytosol. Isovaleryl-Coa Dehydrogenase (EC 1.3.8.4, 1.3.99.10, 1.3.99.3), encoded by lkm:EFP84_03675.
- 2-Oxoglutarate + L-Valine ⇌ L-Glutamate + 3-Methyl-2-oxobutanoate in the cytosol. Valine Transaminase (EC 2.6.1.42, 2.6.1.6), encoded by pmz:HMPREF0659_A5829.
- 2-Oxoglutarate + L-Isoleucine ⇌ L-Glutamate + 3MOP in the cytosol. Isoleucine Transaminase (EC 2.6.1.42), encoded by pmz:HMPREF0659_A5829.
- 2-Oxoglutarate + L-Leucine ⇌ L-Glutamate + 4MOP in the cytosol. BRANCHED-CHAINAMINOTRANSFERLEU-RXN (EC 2.6.1.42, 2.6.1.6, 2.6.1.67), encoded by pmz:HMPREF0659_A5829.
- 4MOP + TPP + H+ ⇌ 3-Methyl-1-hydroxybutyl-TPP + CO2 in the cytosol. 3-methyl-2-oxobutanoate dehydrogenase, 4-Methyl-2-oxopentanoate transforming (EC 1.2.4.4), encoded by stq:Spith_2022.
- Lipoamide + 3-Methyl-1-hydroxybutyl-TPP ⇌ S-(3-Methylbutanoyl)-dihydrolipoamide-E + TPP + H+ in the cytosol. rxn07433 (EC 1.2.4.4), encoded by stq:Spith_2022.
- 2-Methyl-1-hydroxybutyl-TPP + Lipoamide ⇌ S-(2-Methylbutanoyl)-dihydrolipoamide-E + TPP + H+ in the cytosol. rxn07435 (EC 1.2.4.4), encoded by stq:Spith_2022.
- 3MOP + TPP + H+ ⇌ CO2 + 2-Methyl-1-hydroxybutyl-TPP in the cytosol. 3-methyl-2-oxobutanoate dehydrogenase, 3-Methyl-2-oxopentanoate transforming (EC 1.2.4.4), encoded by stq:Spith_2022.
- 2-Methyl-1-hydroxypropyl-TPP + Lipoamide ⇌ TPP + S-(2-Methylpropionyl)-dihydrolipoamide in the cytosol. 3-methyl-2-oxobutanoate dehydrogenase, 2-Methyl-1-hydroxypropyl-ThPP transforming (EC 1.2.4.4), encoded by stq:Spith_2022.
- TPP + H+ + 3-Methyl-2-oxobutanoate ⇌ CO2 + 2-Methyl-1-hydroxypropyl-TPP in the cytosol. 3-methyl-2-oxobutanoate dehydrogenase (EC 1.2.4.4), encoded by stq:Spith_2022.